Burkholderia.gladioli_8_model (LanCong07/maize): Pyruvate metabolism
Organism: Burkholderia gladioli
8 reactions and 3 genes.
The model file names no subsystems; reactions are grouped by the subsystem or pathway that their identifiers have in BiGG, VMH, KEGG or MetaCyc, so a group may be only a fragment of its pathway.

- Acetate + ATP <-> Acetyl-adenylate + Diphosphate in the cytosol. AADb, no gene assigned.
- Acetyl-adenylate + CoA <-> Acetyl-CoA + AMP in the cytosol. AADa, no gene assigned.
- Acetyl-CoA + Phosphate <-> Acetyl phosphate + CoA in the cytosol. Phosphotransacetylase (EC 2.3.1.8), encoded by bin1_SPAdes_re_assembly_contigs_fa_70.
- Hydroxy ethyl Thiamin diphosphate + Lipoamide <-> S-Acetyldihydrolipoamide + Thiamine diphosphate in the cytosol. 2-alpha-Hydroxyethylthiamine diphosphate lipoamide, encoded by bin1_SPAdes_re_assembly_contigs_fa_50.
- Acetate + ATP + CoA -> Acetyl-CoA + AMP + Diphosphate in the cytosol. Acetyl-CoA synthetase (EC 6.2.1.1), encoded by bin1_SPAdes_re_assembly_contigs_fa_120.
- Acetoacetate + H+ -> Acetone + CO2 in the cytosol. ADCi, no gene assigned.
- Acetol cytosol + H+ + NADPH -> (S)-Propane-1,2-diol + NADP+ in the cytosol. Aldose reductase (acetol), no gene assigned.
- H+ [cytosol] + 2 Sodium [cytosol] + Oxaloacetate [cytosol] -> CO2 [cytosol] + 2 Sodium [periplasm] + Pyruvate [cytosol]. Oxaloacetate decarboxylase sodium pump, no gene assigned.